Metabolic pathways - Rhizobium sp. AB2/73 (part 6 of 9)
KEGG pathway rhib01100
Organism: Rhizobium sp. AB2/73 (Prokaryotes > Bacteria > Alphaproteobacteria > Rhizobium)
The steps and any description are KEGG's general ones. This genome's genes are matched to them by orthology.

Further reactions
  S-Adenosyl-L-homocysteine <=> S-Ribosyl-L-homocysteine. S-Adenosyl-L-homocysteine + H2O <=> S-Ribosyl-L-homocysteine + Adenine (R00194, EC 3.2.2.9). Catalysed by adenosylhomocysteine nucleosidase: I8E17_19330.
  7,8-Dihydroneopterin 3'-triphosphate <=> 6-Pyruvoyltetrahydropterin. 7,8-Dihydroneopterin 3'-triphosphate <=> 6-Pyruvoyltetrahydropterin + Triphosphate (R04286, EC 4.2.3.12). Catalysed by 6-pyruvoyltetrahydropterin/6-carboxytetrahydropterin synthase: queD.
  L-Serine <=> O-Acetyl-L-serine. L-Serine + Acetyl-CoA <=> O-Acetyl-L-serine + CoA (R00586, EC 2.3.1.30). Catalysed by serine O-acetyltransferase: cysE (I8E17_06865), cysE (I8E17_13350).
  N-Acetyl-D-mannosamine <=> N-Acetyl-D-mannosamine 6-phosphate. ATP + N-Acetyl-D-mannosamine <=> ADP + N-Acetyl-D-mannosamine 6-phosphate (R02705, EC 2.7.1.60). Catalysed by N-acetylmannosamine-6-phosphate 2-epimerase / N-acetylmannosamine kinase: I8E17_24170.
  L-Tyrosine <=> Tyramine. L-Tyrosine <=> Tyramine + CO2 (R00736, EC 4.1.1.28). Catalysed by aromatic-L-amino-acid/L-tryptophan decarboxylase: I8E17_17040, ubiquinol.
  Ammonia <=> L-Glutamine. ATP + L-Glutamate + Ammonia <=> ADP + Orthophosphate + L-Glutamine (R00253, EC 6.3.1.2). Catalysed by glutamine synthetase: I8E17_01015, I8E17_01550, I8E17_03690, glnA (I8E17_07375), I8E17_10045, glnT (I8E17_30540).
  (2R)-3-Sulfolactate <=> 3-Sulfopyruvate. (2R)-3-Sulfolactate + NAD+ <=> 3-Sulfopyruvate + NADH + H+ (R07136, EC 1.1.1.37). Catalysed by malate dehydrogenase: mdh.
  Homogentisate <=> 4-Maleylacetoacetate. Homogentisate + Oxygen <=> 4-Maleylacetoacetate (R02519, EC 1.13.11.5). Catalysed by homogentisate 1,2-dioxygenase: I8E17_32010.
  Propanoyl-CoA <=> Propenoyl-CoA. Electron-transferring flavoprotein + Propanoyl-CoA <=> Reduced electron-transferring flavoprotein + Propenoyl-CoA (R04432, EC 1.3.8.1). Catalysed by butyryl-CoA dehydrogenase: I8E17_28320.
  3-Oxopropanoate <=> Acetyl-CoA. 3-Oxopropanoate + CoA + NAD+ <=> Acetyl-CoA + CO2 + NADH + H+ (R00705, EC 1.2.1.18, 1.2.1.27). Catalysed by malonate-semialdehyde dehydrogenase (acetylating) / methylmalonate-semialdehyde dehydrogenase: I8E17_01665.
  3-Oxopropanoate <=> Acetyl-CoA. 3-Oxopropanoate + CoA + NADP+ <=> Acetyl-CoA + CO2 + NADPH + H+ (R00706, EC 1.2.1.18). Catalysed by malonate-semialdehyde dehydrogenase (acetylating) / methylmalonate-semialdehyde dehydrogenase: I8E17_01665.
  Reduced FMN <=> FMN. Reduced FMN + NAD+ <=> FMN + NADH + H+ (R05705, EC 1.5.1.36). Catalysed by flavin-dependent trigonelline monooxygenase, reductase component: I8E17_29305.
  2-Hydroxy-5-carboxymethylmuconate semialdehyde <=> 5-Carboxymethyl-2-hydroxymuconate. 2-Hydroxy-5-carboxymethylmuconate semialdehyde + NAD+ + H2O <=> 5-Carboxymethyl-2-hydroxymuconate + NADH + H+ (R04418, EC 1.2.1.60). Catalysed by 5-carboxymethyl-2-hydroxymuconic-semialdehyde dehydrogenase: hpaE (I8E17_24720).
  5-Carboxymethyl-2-hydroxymuconate <=> 5-Carboxy-2-oxohept-3-enedioate (R04379, EC 5.3.3.10). Catalysed by 5-carboxymethyl-2-hydroxymuconate isomerase: I8E17_24715.
  Trimethylamine <=> 2-(Methylthio)ethanesulfonate. Trimethylamine + Coenzyme M <=> 2-(Methylthio)ethanesulfonate + Dimethylamine (R09124, EC 2.1.1.250). Catalysed by trimethylamine---corrinoid protein Co-methyltransferase: I8E17_09175, I8E17_11215.
  D-Tagaturonate <=> D-Altronate. D-Altronate + NAD+ <=> D-Tagaturonate + NADH + H+ (R02555, EC 1.1.1.58). Catalysed by tagaturonate reductase: I8E17_23670.
  Uracil <=> (Z)-3-Ureidoacrylate peracid. Uracil + Reduced FMN + Oxygen <=> (Z)-3-Ureidoacrylate peracid + FMN (R09936, EC 1.14.99.46). Catalysed by flavin reductase: I8E17_11995, I8E17_24705, I8E17_30210.
  3-Aminopropanal <=> beta-Alanine. 3-Aminopropanal + NAD+ + H2O <=> beta-Alanine + NADH + H+ (R00904, EC 1.2.1.3). Catalysed by aldehyde dehydrogenase (NAD+): I8E17_20605, I8E17_28380, I8E17_31660.
  CDP-3,6-dideoxy-D-glucose <=> CDP-3,6-dideoxy-D-mannose (R04266, EC 5.1.3.10). Catalysed by CDP-paratose 2-epimerase: I8E17_27510.
  S,S-Dimethyl-beta-propiothetin <=> Dimethyl sulfide + Acrylic acid (R02574, EC 4.4.1.3). Catalysed by dimethylpropiothetin dethiomethylase: I8E17_09085.
  1D-myo-Inositol 3-phosphate <=> myo-Inositol. 1D-myo-Inositol 3-phosphate + H2O <=> myo-Inositol + Orthophosphate (R01187, EC 3.1.3.25). Catalysed by myo-inositol-1(or 4)-monophosphatase: I8E17_02060, I8E17_12805, I8E17_30065.
  Agmatine <=> Putrescine. Agmatine + H2O <=> Putrescine + Urea (R01157, EC 3.5.3.11). Catalysed by agmatinase: speB (I8E17_04710), I8E17_29320.
  5-Hydroxy-L-tryptophan <=> Serotonin. 5-Hydroxy-L-tryptophan <=> Serotonin + CO2 (R02701, EC 4.1.1.28). Catalysed by aromatic-L-amino-acid/L-tryptophan decarboxylase: I8E17_17040, ubiquinol.
  3,4-Dihydroxy-L-phenylalanine <=> Dopamine. 3,4-Dihydroxy-L-phenylalanine <=> Dopamine + CO2 (R02080, EC 4.1.1.28). Catalysed by aromatic-L-amino-acid/L-tryptophan decarboxylase: I8E17_17040, ubiquinol.
  Sulfate <=> Adenylyl sulfate. ATP + Sulfate <=> Diphosphate + Adenylyl sulfate (R00529, EC 2.7.7.4). Catalysed by sulfate adenylyltransferase subunit 1: cysN (I8E17_02930); sulfate adenylyltransferase subunit 2: cysD (I8E17_02935).
  3'-Phosphoadenylyl sulfate <=> Sulfite. Thioredoxin + 3'-Phosphoadenylyl sulfate <=> Thioredoxin disulfide + Sulfite + Adenosine 3',5'-bisphosphate (R02021, EC 1.8.4.8). Catalysed by phosphoadenosine phosphosulfate reductase: I8E17_02940.
  Sulfite <=> Hydrogen sulfide. Hydrogen sulfide + 3 NADP+ + 3 H2O <=> Sulfite + 3 NADPH + 3 H+ (R00858, EC 1.8.1.2). Catalysed by sulfite reductase (NADPH) hemoprotein beta-component: I8E17_07160.
  D-Galactose <=> alpha-D-Galactose (R10619, EC 5.1.3.3). Catalysed by aldose 1-epimerase: I8E17_15895.
  2-Oxo-2,3-dihydrofuran-5-acetate <=> 3-Oxoadipate. 2-Oxo-2,3-dihydrofuran-5-acetate + H2O <=> 3-Oxoadipate (R02991, EC 3.1.1.24). Catalysed by 3-oxoadipate enol-lactonase: pcaD (I8E17_20145).
  1-Acyl-sn-glycerol 3-phosphate <=> Phosphatidate. Phosphatidate + CoA <=> 1-Acyl-sn-glycerol 3-phosphate + Acyl-CoA (R02241, EC 2.3.1.51). Catalysed by 1-acyl-sn-glycerol-3-phosphate acyltransferase: I8E17_14435.
  (S)-1-Pyrroline-5-carboxylate <=> L-Proline. L-Proline + NAD+ <=> (S)-1-Pyrroline-5-carboxylate + NADH + H+ (R01248, EC 1.5.1.2). Catalysed by pyrroline-5-carboxylate reductase: I8E17_10555.
  3-(Methylthio)propanoyl-CoA <=> 3-(Methylthio)acryloyl-CoA. 3-(Methylthio)propanoyl-CoA + Acceptor <=> 3-(Methylthio)acryloyl-CoA + Reduced acceptor (R11130, EC 1.3.99.41). Catalysed by 3-(methylsulfanyl)propanoyl-CoA dehydrogenase: I8E17_01065, I8E17_02420.
  L-Arogenate <=> L-Phenylalanine. L-Arogenate <=> L-Phenylalanine + H2O + CO2 (R00691, EC 4.2.1.51). Catalysed by prephenate dehydratase: I8E17_17665.
  UDP-glucose <=> UDP-6-sulfoquinovose. UDP-glucose + Sulfite <=> UDP-6-sulfoquinovose + H2O (R05775, EC 3.13.1.1). Catalysed by UDP-sulfoquinovose synthase: I8E17_12535.
  UDP-glucuronate <=> UDP-D-galacturonate (R01385, EC 5.1.3.6). Catalysed by UDP-glucuronate 4-epimerase: I8E17_11985.
  Hexadecanoic acid <=> Palmitoyl-CoA. ATP + Hexadecanoic acid + CoA <=> AMP + Palmitoyl-CoA + Diphosphate (R01280, EC 6.2.1.3). Catalysed by long-chain-fatty-acid---CoA ligase: I8E17_00545.
  Ubiquinone + NADH + H+ => Ubiquinol + NAD+. Ubiquinone + NADH + H+ + 4 H+ <=> Ubiquinol + NAD+ + 4 H+ (R11945, EC 7.1.1.2). Catalysed by NADH-quinone oxidoreductase subunit E: I8E17_04940, I8E17_04950; NADH-quinone oxidoreductase subunit F: nuoF (I8E17_04945); NADH-quinone oxidoreductase subunit G: I8E17_04955; NADH-quinone oxidoreductase subunit H: nuoH (I8E17_04960); NADH-quinone oxidoreductase subunit I: nuoI (I8E17_04965); NADH-quinone oxidoreductase subunit J: I8E17_04970; NADH-quinone oxidoreductase subunit K: nuoK (I8E17_04975); NADH-quinone oxidoreductase subunit L: nuoL (I8E17_04980); NADH-quinone oxidoreductase subunit M: I8E17_04985; NADH-quinone oxidoreductase subunit N: nuoN (I8E17_04990).
  D-Ribose 5-phosphate <=> 5-Phospho-alpha-D-ribose 1-diphosphate. ATP + D-Ribose 5-phosphate <=> AMP + 5-Phospho-alpha-D-ribose 1-diphosphate (R01049, EC 2.7.6.1). Catalysed by ribose-phosphate pyrophosphokinase: I8E17_10595.
  2-Oxoadipate <=> Glutaryl-CoA. 2-Oxoadipate + CoA + NAD+ <=> Glutaryl-CoA + CO2 + NADH + H+ (R01933, EC 1.2.1.-). Catalysed by dihydrolipoyl dehydrogenase: lpdA, I8E17_14820; 2-oxoglutarate dehydrogenase E2 component (dihydrolipoamide succinyltransferase): odhB, I8E17_25460.
  3-Dehydroshikimate <=> 3,4-Dihydroxybenzoate. 3-Dehydroshikimate <=> 3,4-Dihydroxybenzoate + H2O (R01627, EC 4.2.1.118). Catalysed by 3-dehydroshikimate dehydratase: I8E17_28005.
  6-Deoxy-6-sulfo-D-fructose <=> 6-Deoxy-6-sulfo-D-fructose 1-phosphate. ATP + 6-Deoxy-6-sulfo-D-fructose <=> ADP + 6-Deoxy-6-sulfo-D-fructose 1-phosphate (R10970, EC 2.7.1.184). Catalysed by sulfofructose kinase: I8E17_22195.
  Malonyl-[acyl-carrier protein] + Hexadecanoyl-[acp] <=> 3-Oxostearoyl-[acp]. Hexadecanoyl-[acp] + Malonyl-[acyl-carrier protein] <=> 3-Oxostearoyl-[acp] + Acyl-carrier protein + CO2 (R07762, EC 2.3.1.179, 2.3.1.41). Catalysed by 3-oxoacyl-[acyl-carrier-protein] synthase I: fabB; 3-oxoacyl-[acyl-carrier-protein] synthase II: fabF, I8E17_09010, I8E17_09015.
  3-Oxostearoyl-[acp] <=> (3R)-3-Hydroxyoctadecanoyl-[acyl-carrier protein]. 3-Oxostearoyl-[acp] + NADPH + H+ <=> (3R)-3-Hydroxyoctadecanoyl-[acyl-carrier protein] + NADP+ (R07763, EC 1.1.1.100). Catalysed by 3-oxoacyl-[acyl-carrier protein] reductase: I8E17_03630, fabG, I8E17_04815, I8E17_09660, I8E17_12285, I8E17_14695, I8E17_16825, I8E17_22895, I8E17_24435, I8E17_25510, I8E17_25515, I8E17_28385.
  (3R)-3-Hydroxyoctadecanoyl-[acyl-carrier protein] <=> (2E)-Octadecenoyl-[acp]. (3R)-3-Hydroxyoctadecanoyl-[acyl-carrier protein] <=> (2E)-Octadecenoyl-[acp] + H2O (R07764, EC 2.3.1.-, 4.2.1.-). Catalysed by 3-hydroxyacyl-[acyl-carrier-protein] dehydratase: fabZ, I8E17_09020.
  (2E)-Octadecenoyl-[acp] <=> Octadecanoyl-[acyl-carrier protein]. (2E)-Octadecenoyl-[acp] + NADH + H+ <=> Octadecanoyl-[acyl-carrier protein] + NAD+ (R07765, EC 1.3.1.9). Catalysed by enoyl-[acyl-carrier protein] reductase I: fabI.
  Retinol <=> Retinal. Retinol + NAD+ <=> Retinal + NADH + H+ (R02124, EC 1.1.1.1). Catalysed by alcohol dehydrogenase: I8E17_03225; S-(hydroxymethyl)glutathione dehydrogenase / alcohol dehydrogenase: I8E17_08000, I8E17_32125; alcohol dehydrogenase, propanol-preferring: I8E17_03225, adhP (I8E17_20960), I8E17_21105, I8E17_31655.
  CoA <=> Acyl-carrier protein. CoA + Apo-[acyl-carrier protein] <=> Adenosine 3',5'-bisphosphate + Acyl-carrier protein (R01625, EC 2.7.8.7, 2.7.8.-). Catalysed by holo-[acyl-carrier protein] synthase: I8E17_03905; 4'-phosphopantetheinyl transferase: I8E17_23720, I8E17_28135, I8E17_28845.
  Pantetheine 4'-phosphate <=> Dephospho-CoA. Dephospho-CoA + H2O <=> Pantetheine 4'-phosphate + AMP (R03036, EC 3.6.1.9). Catalysed by nucleoside triphosphate diphosphatase: mazG (I8E17_07140).
  Acetoacetyl-CoA <=> Acetoacetate. Succinyl-CoA + Acetoacetate <=> Succinate + Acetoacetyl-CoA (R00410, EC 2.8.3.5). Catalysed by 3-oxoacid CoA-transferase subunit A: I8E17_31900; 3-oxoacid CoA-transferase subunit B: I8E17_31895.
  Acetoacetyl-CoA <=> Acetoacetate. ATP + Acetoacetate + CoA <=> AMP + Diphosphate + Acetoacetyl-CoA (R01357, EC 6.2.1.16). Catalysed by acetoacetyl-CoA synthetase: I8E17_01610.
  Acetoacetyl-CoA <=> (S)-3-Hydroxybutanoyl-CoA. (S)-3-Hydroxybutanoyl-CoA + NADP+ <=> Acetoacetyl-CoA + NADPH + H+ (R01976, EC 1.1.1.157). Catalysed by 3-hydroxybutyryl-CoA dehydrogenase: I8E17_14370.
  (S)-3-Hydroxybutanoyl-CoA <=> (R)-3-Hydroxybutanoyl-CoA (R03276, EC 5.1.2.3). Catalysed by 3-hydroxyacyl-CoA dehydrogenase / enoyl-CoA hydratase / 3-hydroxybutyryl-CoA epimerase: I8E17_01075.
  (R)-3-Hydroxybutanoyl-CoA <=> Poly-beta-hydroxybutyrate. n (R)-3-Hydroxybutanoyl-CoA <=> Poly-beta-hydroxybutyrate + n CoA (R04254, EC 2.3.1.304). Catalysed by poly[(R)-3-hydroxyalkanoate] polymerase subunit PhaC: phaC (I8E17_06740).
  Poly-beta-hydroxybutyrate <=> (R)-3-((R)-3-Hydroxybutanoyloxy)butanoate. Poly-beta-hydroxybutyrate + H2O <=> Poly[(R)-3-hydroxybutanoate]x + (R)-3-((R)-3-Hydroxybutanoyloxy)butanoate (R05118, EC 3.1.1.75). Catalysed by poly(3-hydroxybutyrate) depolymerase: I8E17_17050.
  3-Oxopropanoate <=> beta-Alanine. L-Alanine + 3-Oxopropanoate <=> Pyruvate + beta-Alanine (R00907, EC 2.6.1.18). Catalysed by beta-alanine--pyruvate transaminase: I8E17_10965, I8E17_24865.
  3-Oxopropanoate <=> beta-Alanine. beta-Alanine + 2-Oxoglutarate <=> 3-Oxopropanoate + L-Glutamate (R00908, EC 2.6.1.19). Catalysed by 4-aminobutyrate aminotransferase: I8E17_17430; 4-aminobutyrate aminotransferase / (S)-3-amino-2-methylpropionate transaminase / 5-aminovalerate transaminase: I8E17_15405.
  Propanoyl-CoA <=> Enzyme N6-(S-propyldihydrolipoyl)lysine. Propanoyl-CoA + Enzyme N6-(dihydrolipoyl)lysine <=> CoA + Enzyme N6-(S-propyldihydrolipoyl)lysine (R10998, EC 2.3.1.168). Catalysed by 2-oxoisovalerate dehydrogenase E2 component (dihydrolipoyl transacylase): I8E17_28305.
  2,5-Dichloro-4-oxohex-2-enedioate <=> 2,5-Dichloro-carboxymethylenebut-2-en-4-olide. 2,5-Dichloro-carboxymethylenebut-2-en-4-olide + H2O <=> 2,5-Dichloro-4-oxohex-2-enedioate (R06835, EC 3.1.1.45). Catalysed by carboxymethylenebutenolidase: I8E17_01780, I8E17_14040.
  Fumarate <=> L-Aspartate. L-Aspartate <=> Fumarate + Ammonia (R00490, EC 4.3.1.1). Catalysed by aspartate ammonia-lyase: I8E17_22150.
  L-Glutamate <=> L-Glutamine. L-Glutamine + H2O <=> L-Glutamate + Ammonia (R00256, EC 3.5.1.2, 6.3.5.5). Catalysed by glutaminase: I8E17_08340; carbamoyl-phosphate synthase large subunit: carB; carbamoyl-phosphate synthase small subunit: carA; phosphoribosylformylglycinamidine synthase subunit PurQ / glutaminase: purQ.
  L-Glutamate <=> D-Glutamate (R00260, EC 5.1.1.3). Catalysed by glutamate racemase: I8E17_08375.
  2-Oxoglutarate <=> L-Glutamate. 2 L-Glutamate + NADP+ <=> L-Glutamine + 2-Oxoglutarate + NADPH + H+ (R00114, EC 1.4.1.13). Catalysed by glutamate synthase (NADPH) large chain: gltB; glutamate synthase (NADPH) small chain: I8E17_13070.
  L-Glutamate <=> (S)-1-Pyrroline-5-carboxylate. (S)-1-Pyrroline-5-carboxylate + NAD+ + 2 H2O <=> L-Glutamate + NADH + H+ (R00707, EC 1.2.1.88). Catalysed by RHH-type transcriptional regulator, proline utilization regulon repressor / proline dehydrogenase / delta 1-pyrroline-5-carboxylate dehydrogenase: putA.
  2-Oxoglutarate <=> L-Glutamate. L-Glutamate + NAD+ + H2O <=> 2-Oxoglutarate + Ammonia + NADH + H+ (R00243, EC 1.4.1.2). Catalysed by glutamate dehydrogenase: I8E17_16855.
  Glyoxylate <=> 2-Hydroxy-3-oxopropanoate. 2 Glyoxylate <=> 2-Hydroxy-3-oxopropanoate + CO2 (R00013, EC 4.1.1.47). Catalysed by tartronate-semialdehyde synthase: gcl (I8E17_26365).
  (4R)-4-Hydroxy-2-oxoglutarate <=> L-erythro-4-Hydroxyglutamate. L-erythro-4-Hydroxyglutamate + 2-Oxoglutarate <=> (4R)-4-Hydroxy-2-oxoglutarate + L-Glutamate (R05052, EC 2.6.1.1). Catalysed by aspartate aminotransferase: I8E17_10485, I8E17_22400, I8E17_30925.
  L-erythro-4-Hydroxyglutamate <=> L-1-Pyrroline-3-hydroxy-5-carboxylate. L-1-Pyrroline-3-hydroxy-5-carboxylate + NAD+ + 2 H2O <=> L-erythro-4-Hydroxyglutamate + NADH + H+ (R04444, EC 1.2.1.88). Catalysed by RHH-type transcriptional regulator, proline utilization regulon repressor / proline dehydrogenase / delta 1-pyrroline-5-carboxylate dehydrogenase: putA.
  L-erythro-4-Hydroxyglutamate <=> L-1-Pyrroline-3-hydroxy-5-carboxylate. L-1-Pyrroline-3-hydroxy-5-carboxylate + NADP+ + 2 H2O <=> L-erythro-4-Hydroxyglutamate + NADPH + H+ (R04445, EC 1.2.1.88). Catalysed by RHH-type transcriptional regulator, proline utilization regulon repressor / proline dehydrogenase / delta 1-pyrroline-5-carboxylate dehydrogenase: putA.
  L-erythro-4-Hydroxyglutamate <=> L-4-Hydroxyglutamate semialdehyde. L-erythro-4-Hydroxyglutamate + NADH + H+ <=> L-4-Hydroxyglutamate semialdehyde + NAD+ + H2O (R05051, EC 1.2.1.88). Catalysed by RHH-type transcriptional regulator, proline utilization regulon repressor / proline dehydrogenase / delta 1-pyrroline-5-carboxylate dehydrogenase: putA.
  (4R)-4-Hydroxy-2-oxoglutarate <=> L-erythro-4-Hydroxyglutamate. D-Aspartate + (4R)-4-Hydroxy-2-oxoglutarate <=> Oxaloacetate + L-erythro-4-Hydroxyglutamate (R05053, EC 2.6.1.21). Catalysed by D-alanine transaminase: I8E17_07125.
  Glyoxylate <=> Glycolate. Glycolate + Acceptor <=> Glyoxylate + Reduced acceptor (R00476, EC 1.1.99.14). Catalysed by glycolate dehydrogenase FAD-linked subunit: I8E17_01865; glycolate dehydrogenase FAD-binding subunit: I8E17_01870; glycolate dehydrogenase iron-sulfur subunit: glcF.
  Pyridoxine <=> Pyridoxine phosphate. ATP + Pyridoxine <=> ADP + Pyridoxine phosphate (R01909, EC 2.7.1.35). Catalysed by pyridoxine kinase: pdxY (I8E17_16850).
  Hydroxypyruvate <=> 2-Hydroxy-3-oxopropanoate (R01394, EC 5.3.1.22). Catalysed by hydroxypyruvate isomerase: I8E17_17410, hyi (I8E17_26360).
  Glycine <=> L-2-Amino-3-oxobutanoic acid. Acetyl-CoA + Glycine <=> CoA + L-2-Amino-3-oxobutanoic acid (R00371, EC 2.3.1.29). Catalysed by glycine C-acetyltransferase: I8E17_10330.
  Glycine <=> L-Threonine. L-Threonine <=> Glycine + Acetaldehyde (R00751, EC 4.1.2.48). Catalysed by threonine aldolase: I8E17_13080.
  L-Threonine <=> L-2-Amino-3-oxobutanoic acid. L-Threonine + NAD+ <=> L-2-Amino-3-oxobutanoic acid + NADH + H+ (R01465, EC 1.1.1.103). Catalysed by threonine 3-dehydrogenase: tdh (I8E17_10325).
  L-Aspartate <=> D-Aspartate (R00491, EC 5.1.1.13). Catalysed by aspartate racemase: I8E17_09415.
  Acetate <=> Acetyl adenylate. ATP + Acetate <=> Diphosphate + Acetyl adenylate (R00316, EC 6.2.1.1). Catalysed by acetyl-CoA synthetase: I8E17_14245, acs.
  Acetyl adenylate <=> Acetyl-CoA. Acetyl adenylate + CoA <=> AMP + Acetyl-CoA (R00236, EC 6.2.1.1). Catalysed by acetyl-CoA synthetase: I8E17_14245, acs.
  Acetaldehyde <=> Acetate. Acetaldehyde + NAD+ + H2O <=> Acetate + NADH + H+ (R00710, EC 1.2.1.3). Catalysed by aldehyde dehydrogenase (NAD+): I8E17_20605, I8E17_28380, I8E17_31660.
  Acetaldehyde <=> Acetate. Acetaldehyde + NADP+ + H2O <=> Acetate + NADPH + H+ (R00711, EC 1.2.1.-). Catalysed by aldehyde dehydrogenase: I8E17_20755.
  Acetaldehyde <=> Phosphonoacetaldehyde. Phosphonoacetaldehyde + H2O <=> Acetaldehyde + Orthophosphate (R00747, EC 3.11.1.1). Catalysed by phosphonoacetaldehyde hydrolase: I8E17_25355.
  Methylphosphonate <=> alpha-D-Ribose 1-methylphosphonate 5-triphosphate. ATP + Methylphosphonate <=> alpha-D-Ribose 1-methylphosphonate 5-triphosphate + Adenine (R10185, EC 2.7.8.37). Catalysed by alpha-D-ribose 1-methylphosphonate 5-triphosphate synthase subunit PhnL: phnL (I8E17_18060), I8E17_25085; alpha-D-ribose 1-methylphosphonate 5-triphosphate synthase subunit PhnI: I8E17_18075, I8E17_25070; alpha-D-ribose 1-methylphosphonate 5-triphosphate synthase subunit PhnH: phnH (I8E17_18080), phnH (I8E17_25065); alpha-D-ribose 1-methylphosphonate 5-triphosphate synthase subunit PhnG: phnG (I8E17_18085), I8E17_25060.
  alpha-D-Ribose 1-methylphosphonate 5-triphosphate <=> alpha-D-Ribose 1-methylphosphonate 5-phosphate. alpha-D-Ribose 1-methylphosphonate 5-triphosphate + H2O <=> alpha-D-Ribose 1-methylphosphonate 5-phosphate + Diphosphate (R10186, EC 3.6.1.63). Catalysed by alpha-D-ribose 1-methylphosphonate 5-triphosphate diphosphatase: I8E17_04395, I8E17_18020, I8E17_25090.
  alpha-D-Ribose 1-methylphosphonate 5-phosphate <=> alpha-D-Ribose 1,2-cyclic phosphate 5-phosphate. alpha-D-Ribose 1-methylphosphonate 5-phosphate + S-Adenosyl-L-methionine + Reduced acceptor <=> alpha-D-Ribose 1,2-cyclic phosphate 5-phosphate + Methane + L-Methionine + 5'-Deoxyadenosine + Acceptor (R10204, EC 4.7.1.1). Catalysed by alpha-D-ribose 1-methylphosphonate 5-phosphate C-P lyase: I8E17_18070, I8E17_25075.
  alpha-D-Ribose 1,2-cyclic phosphate 5-phosphate <=> D-Ribose 1,5-bisphosphate. alpha-D-Ribose 1,2-cyclic phosphate 5-phosphate + H2O <=> D-Ribose 1,5-bisphosphate (R10205, EC 3.1.4.55). Catalysed by phosphoribosyl 1,2-cyclic phosphate phosphodiesterase: I8E17_07535.
  D-Ribose 1,5-bisphosphate <=> 5-Phospho-alpha-D-ribose 1-diphosphate. D-Ribose 1,5-bisphosphate + ATP <=> 5-Phospho-alpha-D-ribose 1-diphosphate + ADP (R06836, EC 2.7.4.23). Catalysed by ribose 1,5-bisphosphokinase: phnN (I8E17_18015).
  Pyruvate <=> (R)-Lactate. (R)-Lactate + 2 Ferricytochrome c <=> Pyruvate + 2 Ferrocytochrome c + 2 H+ (R00197, EC 1.1.2.4). Catalysed by D-lactate dehydrogenase (cytochrome): I8E17_09595.
  Pyruvate <=> Acetyl-CoA. Pyruvate + CoA + NAD+ <=> Acetyl-CoA + CO2 + NADH + H+ (R00209, EC 1.2.1.104). Catalysed by pyruvate dehydrogenase E1 component subunit alpha: pdhA (I8E17_07035); pyruvate dehydrogenase E1 component subunit beta: I8E17_07040; dihydrolipoyl dehydrogenase: lpdA, I8E17_14820; pyruvate dehydrogenase E2 component (dihydrolipoyllysine-residue acetyltransferase): I8E17_07045.
  Pyruvate <=> L-Cysteine. L-Cysteine + H2O <=> Hydrogen sulfide + Pyruvate + Ammonia (R00782, EC 4.4.1.13). Catalysed by cysteine-S-conjugate beta-lyase: I8E17_06840.
  L-Cystine <=> Thiocysteine. L-Cystine + H2O <=> Pyruvate + Ammonia + Thiocysteine (R02408, EC 4.4.1.13). Catalysed by cysteine-S-conjugate beta-lyase: I8E17_06840.
  L-Cysteate <=> 3-Sulfopyruvate. L-Cysteate + 2-Oxoglutarate <=> 3-Sulfopyruvate + L-Glutamate (R02433, EC 2.6.1.1). Catalysed by aspartate aminotransferase: I8E17_10485, I8E17_22400, I8E17_30925.
  Pyruvate <=> D-Alanine. D-Alanine + 2-Oxoglutarate <=> Pyruvate + D-Glutamate (R01148, EC 2.6.1.21). Catalysed by D-alanine transaminase: I8E17_07125.
  D-Alanine <=> D-Alanyl-D-alanine. ATP + 2 D-Alanine <=> ADP + Orthophosphate + D-Alanyl-D-alanine (R01150, EC 6.3.2.4). Catalysed by D-alanine-D-alanine ligase: I8E17_09830, I8E17_13875.
  Pyruvate <=> D-Alanine. D-Amino acid + Pyruvate <=> 2-Oxo acid + D-Alanine (R01344, EC 2.6.1.21). Catalysed by D-alanine transaminase: I8E17_07125.
  Pyruvate <=> Mercaptopyruvate. Mercaptopyruvate + Thioredoxin <=> Hydrogen sulfide + Pyruvate + Thioredoxin disulfide (R03105, EC 2.8.1.2). Catalysed by thiosulfate/3-mercaptopyruvate sulfurtransferase: sseA (I8E17_05995).
  Pyruvate <=> Acetate. Pyruvate + Ubiquinone + H2O <=> Acetate + Ubiquinol + CO2 (R03145, EC 1.2.5.1). Catalysed by pyruvate dehydrogenase (quinone): I8E17_26085.
  3-Sulfinylpyruvate <=> 3-Sulfino-L-alanine. 3-Sulfino-L-alanine + 2-Oxoglutarate <=> 3-Sulfinylpyruvate + L-Glutamate (R02619, EC 2.6.1.1). Catalysed by aspartate aminotransferase: I8E17_10485, I8E17_22400, I8E17_30925.
  L-Cysteine + [Enzyme]-cysteine <=> [Enzyme]-S-sulfanylcysteine. [Enzyme]-cysteine + L-Cysteine <=> [Enzyme]-S-sulfanylcysteine + L-Alanine (R07460, EC 2.8.1.7). Catalysed by cysteine desulfurase: I8E17_08115.
  Mercaptopyruvate <=> L-Cysteine. L-Cysteine + 2-Oxoglutarate <=> Mercaptopyruvate + Glutamate (R00896, EC 2.6.1.1). Catalysed by aspartate aminotransferase: I8E17_10485, I8E17_22400, I8E17_30925.
  Phosphoenolpyruvate <=> Pyruvate. Nucleoside triphosphate + Pyruvate <=> NDP + Phosphoenolpyruvate (R02320, EC 2.7.1.40). Catalysed by pyruvate kinase: pyk.
  Oxaloacetate <=> L-Aspartate. L-Aspartate + H2O + Oxygen <=> Oxaloacetate + Ammonia + Hydrogen peroxide (R00357, EC 1.4.3.16). Catalysed by L-aspartate oxidase: I8E17_21910.
  Glyoxylate <=> Glycolate. Glycolate + NAD+ <=> Glyoxylate + NADH + H+ (R00717, EC 1.1.1.26). Catalysed by glyoxylate reductase: I8E17_17710.
  2-Oxoglutarate <=> Succinyl-CoA. 2-Oxoglutarate + CoA + NAD+ <=> Succinyl-CoA + CO2 + NADH + H+ (R08549, EC 1.2.1.105). Catalysed by 2-oxoglutarate dehydrogenase E1 component: I8E17_14855; dihydrolipoyl dehydrogenase: lpdA, I8E17_14820; 2-oxoglutarate dehydrogenase E2 component (dihydrolipoamide succinyltransferase): odhB, I8E17_25460.
  D-Glutamate <=> D-Glutamine. D-Glutamine + H2O <=> D-Glutamate + Ammonia (R01579, EC 3.5.1.2). Catalysed by glutaminase: I8E17_08340; phosphoribosylformylglycinamidine synthase subunit PurQ / glutaminase: purQ.
  Long-chain acyl-[acyl-carrier protein] <=> 5'-Methylthioadenosine. Acyl-[acyl-carrier protein] + S-Adenosyl-L-methionine <=> Acyl-carrier protein + 5'-Methylthioadenosine + N-Acyl-L-homoserine lactone (R08940, EC 2.3.1.184). Catalysed by acyl homoserine lactone synthase: I8E17_25375.
  Succinate semialdehyde <=> 2,4-Dihydroxyhept-2-enedioate. Succinate semialdehyde + Pyruvate <=> 2,4-Dihydroxyhept-2-enedioate (R01647, EC 4.1.2.52). Catalysed by 4-hydroxy-2-oxoheptanedioate aldolase: I8E17_12145, I8E17_21495.
  2-Hydroxy-6-oxoocta-2,4,7-trienoate <=> 3-Vinylcatechol. 3-Vinylcatechol + Oxygen <=> 2-Hydroxy-6-oxoocta-2,4,7-trienoate (R05404, EC 1.13.11.2). Catalysed by catechol 2,3-dioxygenase: I8E17_03400.
  2-Methylpropanoyl-CoA <=> 2-Methylprop-2-enoyl-CoA. 2-Methylpropanoyl-CoA + Acceptor <=> 2-Methylprop-2-enoyl-CoA + Reduced acceptor (R02661, EC 1.3.8.1, 1.3.8.7). Catalysed by butyryl-CoA dehydrogenase: I8E17_28320; acyl-CoA dehydrogenase: I8E17_15845, I8E17_22760.
  2-Methylprop-2-enoyl-CoA <=> (S)-3-Hydroxyisobutyryl-CoA. 2-Methylprop-2-enoyl-CoA + H2O <=> (S)-3-Hydroxyisobutyryl-CoA (R04224, EC 4.2.1.17). Catalysed by enoyl-CoA hydratase: I8E17_19675; 3-hydroxyacyl-CoA dehydrogenase / enoyl-CoA hydratase / 3-hydroxybutyryl-CoA epimerase: I8E17_01075.
  (S)-3-Hydroxyisobutyrate <=> (S)-Methylmalonate semialdehyde. (S)-3-Hydroxyisobutyrate + NAD+ <=> (S)-Methylmalonate semialdehyde + NADH + H+ (R05066, EC 1.1.1.31). Catalysed by 3-hydroxyisobutyrate dehydrogenase: mmsB (I8E17_01150), I8E17_12935.
  (S)-Methylmalonate semialdehyde <=> Propanoyl-CoA. (S)-Methylmalonate semialdehyde + CoA + NAD+ <=> Propanoyl-CoA + CO2 + NADH + H+ (R00935, EC 1.2.1.27). Catalysed by malonate-semialdehyde dehydrogenase (acetylating) / methylmalonate-semialdehyde dehydrogenase: I8E17_01665.
  (S)-Methylmalonate semialdehyde <=> Methylmalonate. (S)-Methylmalonate semialdehyde + NAD+ + H2O <=> Methylmalonate + NADH + H+ (R03869, EC 1.2.1.3). Catalysed by aldehyde dehydrogenase (NAD+): I8E17_20605, I8E17_28380, I8E17_31660.
  (S)-Methylmalonate semialdehyde <=> L-3-Aminoisobutanoate. L-Alanine + (S)-Methylmalonate semialdehyde <=> Pyruvate + L-3-Aminoisobutanoate (R04187, EC 2.6.1.18). Catalysed by beta-alanine--pyruvate transaminase: I8E17_10965, I8E17_24865.
  (S)-Methylmalonate semialdehyde <=> L-3-Aminoisobutanoate. L-3-Aminoisobutanoate + 2-Oxoglutarate <=> (S)-Methylmalonate semialdehyde + L-Glutamate (R04188, EC 2.6.1.22). Catalysed by 4-aminobutyrate aminotransferase / (S)-3-amino-2-methylpropionate transaminase / 5-aminovalerate transaminase: I8E17_15405.
  2-Methylpropanoyl-CoA <=> [Dihydrolipoyllysine-residue (2-methylpropanoyl)transferase] S-(2-methylpropanoyl)dihydrolipoyllysine. 2-Methylpropanoyl-CoA + Enzyme N6-(dihydrolipoyl)lysine <=> CoA + [Dihydrolipoyllysine-residue (2-methylpropanoyl)transferase] S-(2-methylpropanoyl)dihydrolipoyllysine (R02662, EC 2.3.1.168). Catalysed by 2-oxoisovalerate dehydrogenase E2 component (dihydrolipoyl transacylase): I8E17_28305.
  Phosphatidylcholine <=> Phosphatidate. Phosphatidylcholine + H2O <=> Phosphatidate + Choline (R01310, EC 3.1.4.4). Catalysed by phospholipase D1/2: I8E17_27575.
  D-Phenylalanine <=> Phenylpyruvate. D-Phenylalanine + H2O + Quinone <=> Phenylpyruvate + Ammonia + Hydroquinone (R01374, EC 1.4.5.1). Catalysed by D-amino-acid dehydrogenase: I8E17_20520, I8E17_21205.
  D-Phenylalanine <=> Phenylpyruvate. D-Phenylalanine + 2-Oxoglutarate <=> Phenylpyruvate + D-Glutamate (R01582, EC 2.6.1.21). Catalysed by D-alanine transaminase: I8E17_07125.
  2-Phenylacetamide <=> Phenylacetic acid. 2-Phenylacetamide + H2O <=> Phenylacetic acid + Ammonia (R02540, EC 3.5.1.4). Catalysed by amidase: I8E17_22250.
  2,5-Dihydroxybenzoate <=> Maleylpyruvate. 2,5-Dihydroxybenzoate + Oxygen <=> Maleylpyruvate (R02656, EC 1.13.11.4). Catalysed by gentisate 1,2-dioxygenase: I8E17_31395.
  3-Fumarylpyruvate <=> Fumarate + Pyruvate. 3-Fumarylpyruvate + H2O <=> Fumarate + Pyruvate (R01085, EC 3.7.1.20). Catalysed by fumarylpyruvate hydrolase: I8E17_08960.
  L-Phenylalanine <=> N-Acetyl-L-phenylalanine. Acetyl-CoA + L-Phenylalanine <=> CoA + N-Acetyl-L-phenylalanine (R00693, EC 2.3.1.53). Catalysed by L-phenylalanine/L-methionine N-acetyltransferase: I8E17_09780.
  L-Phenylalanine <=> 2-Phenylacetamide. L-Phenylalanine + Oxygen <=> 2-Phenylacetamide + CO2 (R00698, EC 1.11.1.21). Catalysed by catalase-peroxidase: katG (I8E17_20820).
  L-Phenylalanine <=> Phenethylamine. L-Phenylalanine <=> Phenethylamine + CO2 (R00699, EC 4.1.1.28). Catalysed by aromatic-L-amino-acid/L-tryptophan decarboxylase: I8E17_17040, ubiquinol.
  4-Hydroxyphenylacetate <=> 3,4-Dihydroxyphenylacetate. 4-Hydroxyphenylacetate + Oxygen + NADH + H+ <=> 3,4-Dihydroxyphenylacetate + NAD+ + H2O (R02698, EC 1.14.14.9). Catalysed by 4-hydroxyphenylacetate 3-monooxygenase: I8E17_24700.
  Mandelonitrile <=> Prunasin. Prunasin + H2O <=> Mandelonitrile + D-Glucose (R02558, EC 3.2.1.21). Catalysed by beta-glucosidase: I8E17_23545, I8E17_29820; beta-glucosidase: I8E17_13440.
  Prunasin <=> Amygdalin. Prunasin + D-Glucose <=> Amygdalin + H2O (R02985, EC 3.2.1.21). Catalysed by beta-glucosidase: I8E17_23545, I8E17_29820; beta-glucosidase: I8E17_13440.
  Quercetin <=> Isoquercitrin. Isoquercitrin + H2O <=> Quercetin + beta-D-Glucose (R13065, EC 3.2.1.21). Catalysed by beta-glucosidase: I8E17_23545, I8E17_29820; beta-glucosidase: I8E17_13440.
  4-Coumaryl alcohol <=> p-Hydroxyphenyl lignin (R04007, EC 1.11.1.21). Catalysed by catalase-peroxidase: katG.
  Coniferyl alcohol <=> Guaiacyl lignin (R02596, EC 1.11.1.21). Catalysed by catalase-peroxidase: katG.
  Sinapyl alcohol <=> Syringyl lignin (R03919, EC 1.11.1.21). Catalysed by catalase-peroxidase: katG.
  Itaconate <=> Itaconyl-CoA. ATP + Itaconate + CoA <=> ADP + Orthophosphate + Itaconyl-CoA (R02404, EC 6.2.1.5). Catalysed by succinyl-CoA synthetase alpha subunit: sucD; succinyl-CoA synthetase beta subunit: sucC.
  Itaconate <=> Itaconyl-CoA. Succinyl-CoA + Itaconate <=> Succinate + Itaconyl-CoA (R02407, EC 2.8.3.-). Catalysed by itaconate CoA-transferase: I8E17_29525.
  Glycerone phosphate <=> Methylglyoxal. Glycerone phosphate <=> Methylglyoxal + Orthophosphate (R01016, EC 4.2.3.3). Catalysed by methylglyoxal synthase: I8E17_18125.
